Path2Models BMID000000142132: Sphingolipid metabolism
Organism: Escherichia coli O78:H11 (strain H10407 / ETEC)
3 reactions and 2 genes.
The model assigns no subsystems; reactions are grouped by the KEGG pathway of their KEGG reaction, so a group may be only a fragment of its pathway. Arrows are two-way because the pipeline did not curate directions.

reaction | equation | compartment | EC | gene rule | PMID
MNXR54757_i: Digalactosylceramide galactohydrolase | H2O + lactosyl-N-acylsphingosine <-> D-galactosyl-N-acylsphingosine + D-galactopyranose | intracellular | 3.2.1.22 | ETEC_4427 | -
MNXR59478_i: R06099 | H2O + lactosyl-N-acylsphingosine <-> beta-D-glucosyl-(1<->1)-ceramide + D-galactopyranose | intracellular | 3.2.1.23 | ETEC_0400 | -
MNXR57570_i: UDP-galactose:beta-D-glucosyl-(1<->1)-ceramide beta-1,4-galactosyltransferase | H(+) + UDP + lactosyl-N-acylsphingosine <-> beta-D-glucosyl-(1<->1)-ceramide + UDP-alpha-D-galactose | intracellular | 2.4.1.274, 2.4.1.275 | ETEC_0400 | -